Lactobacillus plantarum strain Nizo2757 (Tjmoutinho/Lactobacillus): Atrazine degradation
Organism: Lactiplantibacillus plantarum
4 reactions and 3 genes.
The model file names no subsystems; reactions are grouped by the subsystem or pathway that their identifiers have in BiGG, VMH, KEGG or MetaCyc, so a group may be only a fragment of its pathway.

1. rxn04779 (rxn04779_c), EC 3.5.4.-
   H2O + H+ + Cyromazine <-> NH3 + N-Cyclopropylammeline  (cytosol)
   Genes: 1590_._211_._peg_._804

2. rxn04780 (rxn04780_c), EC 3.5.4.-
   H2O + H+ + N-Cyclopropylammeline <-> NH3 + N-Cyclopropylammelide  (cytosol)
   Genes: 1590_._211_._peg_._804

3. rxn04781 (rxn04781_c), EC 3.5.4.-
   H2O + H+ + N-Cyclopropylammelide <-> Cyanuric acid + Cyclopropylamine  (cytosol)
   Genes: 1590_._211_._peg_._804

4. biuret amidohydrolase (rxn03849_c), EC 3.5.1.84
   H2O + Biuret <-> NH3 + Allophanate  (cytosol)
   Genes: 1590_._211_._peg_._1164 or 1590_._211_._peg_._2591